AGORA2 Escherichia coli O104 H4 str 11 02092: Ascorbate and aldarate metabolism
Organism: Escherichia coli O104 H4 str 11 02092
8 reactions and 10 genes.

- 2-Dehydro-3-deoxy-L-pentonate → 2,5-Dioxopentanoate + H2O in the cytosol. 2-Dehydro-3-deoxy-L-arabinonate hydro-lyase (EC 4.2.1.43), encoded by BAE64_RS18865 or WP_000048190.1.
- L-ascorbate-6-phosphate + H2O → 3-keto-L-gulonate-6-phosphate + H+ in the cytosol. L-ascorbate 6-phosphate lactonase (EC 3.1.1.-), encoded by BAE64_RS07520.
- D-Galactarate → 5-Dehydro-4-deoxy-D-glucarate + H2O in the cytosol. galactarate dehydratase (EC 4.2.1.42), encoded by BAE64_RS24915 or (WP_001226604.1 or BAE64_RS05125).
- 5-Dehydro-4-deoxy-D-glucarate → 2-Hydroxy-3-oxopropanoate + Pyruvate in the cytosol. 5-dehydro-4-deoxyglucarate aldolase (EC 4.1.2.20), encoded by BAE64_RS24905.
- 2-Hydroxy-3-oxopropanoate + Pyruvate ⇌ 2-Dehydro-3-deoxy-D-glucarate in the cytosol. 2-dehydro-3-deoxyglucarate aldolase (EC 4.1.2.20), encoded by BAE64_RS24905.
- D-glucarate(2-) → 5-Dehydro-4-deoxy-D-glucarate + H2O in the cytosol. glucarate dehydratase (EC 4.2.1.40), encoded by WP_000098237.1 or BAE64_RS22590.
- D-glucarate(2-) → 2-Dehydro-3-deoxy-D-glucarate + H2O in the cytosol. D-glucarate hydro-lyase (EC 4.2.1.40), encoded by WP_000098237.1 or BAE64_RS22590.
- L-gulono-1,4-lactone + H2O ⇌ L-gulonate + H+ in the cytosol. L-Gulono-1,4-lactone lactonohydrolase, encoded by WP_000635545.1.

Genes: BAE64_RS18865, WP_000048190.1, BAE64_RS24905, BAE64_RS07520, BAE64_RS24915, WP_001226604.1, BAE64_RS05125, WP_000098237.1, BAE64_RS22590, WP_000635545.1